AGORA2 Clostridium bolteae 90B3: Galactose metabolism
Organism: Clostridium bolteae 90B3
10 reactions and 18 genes.

1. 6-phospho-beta-galactosidase, EC 3.2.1.85
   H2O + Lactose 6-phosphate <-> 6-Phospho-D-galactose + beta D-glucose  (cytosol)
   Genes: WP_002575939.1

2. galactose-6-phosphate isomerase, EC 5.3.1.26
   6-Phospho-D-galactose <-> D-Tagatose 6-phosphate  (cytosol)
   Genes: WP_002565175.1 or HMPREF1089_RS06625

3. 3-Ketolactose galactohydrolase
   3-Ketolactose + H2O <-> 3-Keto-beta-D-galactose + beta D-glucose  (cytosol)
   Genes: WP_002578919.1 or HMPREF1089_RS19990 or HMPREF1089_RS16400 or HMPREF1089_RS22785 or HMPREF1089_RS01325 or HMPREF1089_RS15585

4. galactonate dehydratase, EC 4.2.1.6
   D-Galactonate -> 2-Dehydro-3-deoxy-D-galactonate + H2O  (cytosol)
   Genes: WP_002575188.1 or WP_002575188.1

5. b-galactosidase, EC 3.2.1.23
   H2O + Lactose -> D-Galactose + D-glucose  (cytosol)
   Genes: (WP_002578919.1 or HMPREF1089_RS19990 or HMPREF1089_RS16400 or HMPREF1089_RS01325 or HMPREF1089_RS22785 or HMPREF1089_RS15585) or (HMPREF1089_RS19990 or HMPREF1089_RS16400 or WP_002578919.1 or HMPREF1089_RS22785 or HMPREF1089_RS01325 or HMPREF1089_RS15585)

6. Galactokinase, EC 2.7.1.6
   ATP + D-Galactose -> ADP + D-galactopyranose 1-phosphate + H+  (cytosol)
   Genes: WP_002575053.1 or HMPREF1089_RS08655

7. Galactose-1-Phosphate Uridylyltransferase, EC 2.7.7.10, 2.7.7.64
   D-galactopyranose 1-phosphate + H+ + UTP <-> Diphosphate + UDP-D-galactose(2-)  (cytosol)
   Genes: HMPREF1089_RS15255 or WP_002574052.1

8. UDPglucose 4-Epimerase, EC 5.1.3.2
   UDPglucose <-> UDP-D-galactose(2-)  (cytosol)
   Genes: HMPREF1089_RS17845 or HMPREF1089_RS17835 or HMPREF1089_RS09940

9. UDPglucose-Hexose-1-Phosphate Uridylyltransferase, EC 2.7.7.12
   D-galactopyranose 1-phosphate + UDPglucose <-> D-Glucose 1-phosphate + UDP-D-galactose(2-)  (cytosol)

10. 1,4-Lactone hydroxyacylhydrolase
   1,4-Lactone + H2O <-> 4-Hydroxyacid + H+  (cytosol)
   Genes: WP_002577231.1

Genes: WP_002575939.1, WP_002565175.1, HMPREF1089_RS06625, WP_002575188.1, WP_002575053.1, HMPREF1089_RS08655, HMPREF1089_RS15255, WP_002574052.1, WP_002578919.1, HMPREF1089_RS19990, HMPREF1089_RS16400, HMPREF1089_RS22785, HMPREF1089_RS01325, HMPREF1089_RS15585, WP_002577231.1, HMPREF1089_RS17845, HMPREF1089_RS17835, HMPREF1089_RS09940